pyrimidine deoxyribonucleotides de novo biosynthesis III in an organism or community that the file does not name
Subsystem of GCF_000203855.3_ASM20385v3_genomic (zimmmermann-kogadeeva-group/GEMsembler), a genome-scale metabolic model of an organism or community that the file does not name. It holds 20 reactions and 45 genes.

1. ATP phosphohydrolase (protein-secreting) (rxn00062_c0), EC 7.6.2.2, 3.6.3.44
   H2O + ATP -> Phosphate + H+ + ADP  (cytosol)
   Genes: (NC_004567.2_2138630_2137137 or NC_004567.2_1967600_1966341) and NC_004567.2_2136117_2134726 and NC_004567.2_2137077_2136145 and NC_004567.2_707220_710027 and (NC_004567.2_3253970_3252870 or NC_004567.2_157079_158173 or NC_004567.2_686502_687260 or NC_004567.2_1218930_1219829 or NC_004567.2_685756_686493) and (NC_004567.2_1026509_1028152 or NC_004567.2_3269351_3271048 or NC_004567.2_3267799_3269331 or NC_004567.2_2159076_2157292 or NC_004567.2_2702723_2700963) and NC_004567.2_314290_315066 and (NC_004567.2_376442_378445 or NC_004567.2_1150248_1152122 or NC_004567.2_415370_416065 or NC_004567.2_2160887_2159166 or NC_004567.2_2540622_2541503 or NC_004567.2_1461425_1462546 or NC_004567.2_2704446_2702731 or NC_004567.2_663149_661638 or NC_004567.2_2573051_2571327 or NC_004567.2_2640946_2639405 or NC_004567.2_2228905_2227253 or NC_004567.2_152585_153862 or NC_004567.2_1692213_1690738 or NC_004567.2_656115_655372 or NC_004567.2_744895_745617 or NC_004567.2_811866_812600 or NC_004567.2_1345131_1345865 or NC_004567.2_684788_685657 or NC_004567.2_2254209_2252677 or NC_004567.2_2861735_2862466 or NC_004567.2_1589215_1588265 or NC_004567.2_2090003_2089380 or NC_004567.2_130876_129323 or NC_004567.2_336051_336761 or NC_004567.2_2574859_2573081 or NC_004567.2_2588419_2586842)

2. ATP:2'-deoxy-5-hydroxymethylcytidine-5'-diphosphate phosphotransferase (rxn00107_c0), EC 2.7.4.6
   ATP + 2'-Deoxy-5-hydroxymethylcytidine-5'-diphosphate <-> ADP + 2'-Deoxy-5-hydroxymethylcytidine-5'-triphosphate  (cytosol)

3. ATP:UDP phosphotransferase (rxn00117_c0), EC 2.7.4.6
   ATP + UDP <-> ADP + UTP  (cytosol)

4. ATP:GDP phosphotransferase (rxn00237_c0), EC 2.7.4.6
   ATP + GDP <-> ADP + GTP  (cytosol)

5. ATP:nucleoside-diphosphate phosphotransferase (rxn00238_c0), EC 2.7.4.6
   ATP + NDP <-> ADP + NTP  (cytosol)

6. ATP:CDP phosphotransferase (rxn00409_c0), EC 2.7.4.6
   ATP + CDP <-> ADP + CTP  (cytosol)

7. ATP:IDP phosphotransferase (rxn00515_c0), EC 2.7.4.6
   ATP + IDP <-> ADP + ITP  (cytosol)

8. ATP:dTMP phosphotransferase (rxn01513_c0), EC 2.7.4.12, 2.7.4.13, 2.7.4.9
   H+ + ATP + dTMP <-> ADP + dTDP  (cytosol)
   Genes: NC_004567.2_646288_646902

9. ATP:dTDP phosphotransferase (rxn01512_c0), EC 2.7.4.6
   ATP + dTDP <-> ADP + TTP  (cytosol)

10. ATP:dUMP phosphotransferase (rxn01517_c0), EC 2.7.4.12, 2.7.4.13, 2.7.4.9
   H+ + ATP + dUMP <-> ADP + dUDP  (cytosol)
   Genes: NC_004567.2_646288_646902

11. ATP:dUDP phosphotransferase (rxn01678_c0), EC 2.7.4.6
   ATP + dUDP <-> ADP + dUTP  (cytosol)

12. ATP:dIDP phosphotransferase (rxn02517_c0), EC 2.7.4.6
   ATP + dIDP <-> ADP + dITP  (cytosol)

13. ATP:dADP phosphotransferase (rxn00839_c0), EC 2.7.4.6
   ATP + dADP <-> ADP + dATP  (cytosol)

14. ATP:dGDP phosphotransferase (rxn01353_c0), EC 2.7.4.6
   ATP + dGDP <-> ADP + dGTP  (cytosol)

15. ATP:dCDP phosphotransferase (rxn01673_c0), EC 2.7.4.6
   ATP + dCDP <-> ADP + dCTP  (cytosol)

16. 2'-Deoxyadenosine 5'-diphosphate:oxidized-thioredoxin 2'-oxidoreductase (rxn05231_c0), EC 1.17.4.1
   ADP + trdrd -> H2O + dADP + trdox  (cytosol)
   Genes: NC_004567.2_640506_638584 and NC_004567.2_638505_637567

17. 2'-Deoxyribonucleoside diphosphate:oxidized-thioredoxin 2'-oxidoreductase (rxn06641_c0), EC 1.17.4.1
   H2O + trdox + 2'-Deoxyribonucleoside diphosphate <-> trdrd + Ribonucleoside diphosphate  (cytosol)
   Genes: NC_004567.2_640506_638584 and NC_004567.2_638505_637567

18. 2'-Deoxyguanosine 5'-diphosphate:oxidized-thioredoxin 2'-oxidoreductase (rxn05233_c0), EC 1.17.4.1
   GDP + trdrd -> H2O + dGDP + trdox  (cytosol)
   Genes: NC_004567.2_640506_638584 and NC_004567.2_638505_637567

19. 2'-Deoxyuridine 5'-diphosphate:oxidized-thioredoxin 2'-oxidoreductase (rxn06075_c0), EC 1.17.4.1
   UDP + trdrd -> H2O + dUDP + trdox  (cytosol)
   Genes: NC_004567.2_640506_638584 and NC_004567.2_638505_637567

20. 2'-Deoxycytidine diphosphate:oxidized-thioredoxin 2'-oxidoreductase (rxn06076_c0), EC 1.17.4.1
   CDP + trdrd -> H2O + dCDP + trdox  (cytosol)
   Genes: NC_004567.2_640506_638584 and NC_004567.2_638505_637567

Genes: NC_004567.2_2138630_2137137, NC_004567.2_1967600_1966341, NC_004567.2_2136117_2134726, NC_004567.2_2137077_2136145, NC_004567.2_707220_710027, NC_004567.2_3253970_3252870, NC_004567.2_157079_158173, NC_004567.2_686502_687260, NC_004567.2_1218930_1219829, NC_004567.2_685756_686493, NC_004567.2_1026509_1028152, NC_004567.2_3269351_3271048, NC_004567.2_3267799_3269331, NC_004567.2_2159076_2157292, NC_004567.2_2702723_2700963, NC_004567.2_314290_315066, NC_004567.2_376442_378445, NC_004567.2_1150248_1152122, NC_004567.2_415370_416065, NC_004567.2_2160887_2159166, NC_004567.2_2540622_2541503, NC_004567.2_1461425_1462546, NC_004567.2_2704446_2702731, NC_004567.2_663149_661638, NC_004567.2_2573051_2571327, NC_004567.2_2640946_2639405, NC_004567.2_2228905_2227253, NC_004567.2_152585_153862, NC_004567.2_1692213_1690738, NC_004567.2_656115_655372, NC_004567.2_744895_745617, NC_004567.2_811866_812600, NC_004567.2_1345131_1345865, NC_004567.2_684788_685657, NC_004567.2_2254209_2252677, NC_004567.2_2861735_2862466, NC_004567.2_1589215_1588265, NC_004567.2_2090003_2089380, NC_004567.2_130876_129323, NC_004567.2_336051_336761, NC_004567.2_2574859_2573081, NC_004567.2_2588419_2586842, NC_004567.2_646288_646902, NC_004567.2_640506_638584, NC_004567.2_638505_637567